A KEGG organism pathway
Organism: Vibrio owensii (Prokaryotes > Bacteria > other Gammaproteobacteria > Vibrio) (part 2 of 9)
The steps and any description are KEGG's general ones. This genome's genes are matched to them by orthology.

[Reaction sequence 6]
5) [Dihydrolipoyllysine-residue succinyltransferase] S-succinyldihydrolipoyllysine => Succinyl-CoA + Enzyme N6-(dihydrolipoyl)lysine. Succinyl-CoA + Enzyme N6-(dihydrolipoyl)lysine <=> CoA + [Dihydrolipoyllysine-residue succinyltransferase] S-succinyldihydrolipoyllysine (R02570, EC 2.3.1.61). Catalysed by 2-oxoglutarate dehydrogenase E2 component (dihydrolipoamide succinyltransferase): A9237_04050.
6) Enzyme N6-(dihydrolipoyl)lysine <=> Enzyme N6-(lipoyl)lysine. Enzyme N6-(dihydrolipoyl)lysine + NAD+ <=> Enzyme N6-(lipoyl)lysine + NADH + H+ (R07618, EC 1.8.1.4). Catalysed by dihydrolipoyl dehydrogenase: A9237_09940, A9237_11340.
7) Succinyl-CoA <=> Succinate. ATP + Succinate + CoA <=> ADP + Orthophosphate + Succinyl-CoA (R00405, EC 6.2.1.5). Catalysed by succinyl-CoA synthetase alpha subunit: A9237_04040; succinyl-CoA synthetase beta subunit: A9237_04045.
8) Succinate <=> Fumarate. Quinone + Succinate <=> Hydroquinone + Fumarate (R02164, EC 1.3.5.1). Catalysed by succinate dehydrogenase flavoprotein subunit: A9237_04065; succinate dehydrogenase iron-sulfur subunit: sdhB (A9237_04060); succinate dehydrogenase cytochrome b subunit: A9237_04075; succinate dehydrogenase membrane anchor subunit: A9237_04070; succinate dehydrogenase flavoprotein subunit: A9237_09470; succinate dehydrogenase iron-sulfur subunit: A9237_09465; succinate dehydrogenase subunit C: A9237_09460; succinate dehydrogenase subunit D: A9237_09455.
9) Fumarate <=> (S)-Malate. (S)-Malate <=> Fumarate + H2O (R01082, EC 4.2.1.2). Catalysed by fumarate hydratase, class I: A9237_14905; fumarate hydratase, class II: aspA (A9237_09320); fumarate hydratase E: A9237_23255.
10) (S)-Malate <=> Oxaloacetate. (S)-Malate + NAD+ <=> Oxaloacetate + NADH + H+ (R00342, EC 1.1.1.37). Catalysed by malate dehydrogenase: A9237_06605.

[Reaction sequence 7]
1) Pyruvate <=> (S)-2-Acetolactate. (S)-2-Acetolactate + CO2 <=> 2 Pyruvate (R00226, EC 2.2.1.6). Catalysed by acetolactate synthase I/II/III large subunit: A9237_06475, A9237_08195; acetolactate synthase I/III small subunit: A9237_06470; acetolactate synthase II small subunit: A9237_08200.
2) (S)-2-Acetolactate <=> 3-Hydroxy-3-methyl-2-oxobutanoic acid (R05071, EC 1.1.1.86). Catalysed by ketol-acid reductoisomerase: A9237_08015.
3) 3-Hydroxy-3-methyl-2-oxobutanoic acid => (R)-2,3-Dihydroxy-3-methylbutanoate. (R)-2,3-Dihydroxy-3-methylbutanoate + NADP+ <=> 3-Hydroxy-3-methyl-2-oxobutanoic acid + NADPH + H+ (R04440, EC 1.1.1.86). Catalysed by ketol-acid reductoisomerase: A9237_08015.
* Alternative to steps 2-3: (S)-2-Acetolactate => (R)-2,3-Dihydroxy-3-methylbutanoate. (R)-2,3-Dihydroxy-3-methylbutanoate + NADP+ <=> (S)-2-Acetolactate + NADPH + H+ (R04439, EC 1.1.1.86). Catalysed by ketol-acid reductoisomerase: A9237_08015.
4) (R)-2,3-Dihydroxy-3-methylbutanoate <=> 3-Methyl-2-oxobutanoic acid. (R)-2,3-Dihydroxy-3-methylbutanoate <=> 3-Methyl-2-oxobutanoic acid + H2O (R04441, EC 4.2.1.9). Catalysed by dihydroxy-acid dehydratase: A9237_08210.
5) 3-Methyl-2-oxobutanoic acid <=> L-Valine. L-Valine + 2-Oxoglutarate <=> 3-Methyl-2-oxobutanoic acid + L-Glutamate (R01214, EC 2.6.1.42). Catalysed by branched-chain amino acid aminotransferase: A9237_08205.
6) New starting compound: 2-Oxobutanoate <=> (S)-2-Aceto-2-hydroxybutanoate. Pyruvate + 2-Oxobutanoate <=> (S)-2-Aceto-2-hydroxybutanoate + CO2 (R08648, EC 2.2.1.6). Catalysed by acetolactate synthase I/II/III large subunit: A9237_06475, A9237_08195; acetolactate synthase I/III small subunit: A9237_06470; acetolactate synthase II small subunit: A9237_08200.
7) (S)-2-Aceto-2-hydroxybutanoate <=> (R)-3-Hydroxy-3-methyl-2-oxopentanoate (R05069, EC 1.1.1.86). Catalysed by ketol-acid reductoisomerase: A9237_08015.
8) (R)-3-Hydroxy-3-methyl-2-oxopentanoate => (R)-2,3-Dihydroxy-3-methylpentanoate. (R)-2,3-Dihydroxy-3-methylpentanoate + NADP+ <=> (R)-3-Hydroxy-3-methyl-2-oxopentanoate + NADPH + H+ (R05068, EC 1.1.1.86). Catalysed by ketol-acid reductoisomerase: A9237_08015.
9) (R)-2,3-Dihydroxy-3-methylpentanoate <=> (S)-3-Methyl-2-oxopentanoic acid. (R)-2,3-Dihydroxy-3-methylpentanoate <=> (S)-3-Methyl-2-oxopentanoic acid + H2O (R05070, EC 4.2.1.9). Catalysed by dihydroxy-acid dehydratase: A9237_08210.
10) (S)-3-Methyl-2-oxopentanoic acid <=> L-Isoleucine. L-Isoleucine + 2-Oxoglutarate <=> (S)-3-Methyl-2-oxopentanoic acid + L-Glutamate (R02199, EC 2.6.1.42). Catalysed by branched-chain amino acid aminotransferase: A9237_08205.

[Reaction sequence 8]
1) L-Glutamate <=> L-Glutamyl-tRNA(Glu). tRNA(Glu) + L-Glutamate + ATP <=> L-Glutamyl-tRNA(Glu) + Diphosphate + AMP (R05578, EC 6.1.1.17). Catalysed by glutamyl-tRNA synthetase: A9237_04505.
2) L-Glutamyl-tRNA(Glu) <=> (S)-4-Amino-5-oxopentanoate. L-Glutamyl-tRNA(Glu) + NADPH + H+ <=> (S)-4-Amino-5-oxopentanoate + tRNA(Glu) + NADP+ (R04109, EC 1.2.1.70). Catalysed by glutamyl-tRNA reductase: A9237_04600.
3) (S)-4-Amino-5-oxopentanoate <=> 5-Aminolevulinate. 5-Aminolevulinate <=> (S)-4-Amino-5-oxopentanoate (R02272, EC 5.4.3.8). Catalysed by glutamate-1-semialdehyde 2,1-aminomutase: A9237_11540.
4) 5-Aminolevulinate <=> Porphobilinogen. 2 5-Aminolevulinate <=> Porphobilinogen + 2 H2O (R00036, EC 4.2.1.24). Catalysed by porphobilinogen synthase: A9237_07705.
5) Porphobilinogen <=> Hydroxymethylbilane. 4 Porphobilinogen + H2O <=> Hydroxymethylbilane + 4 Ammonia (R00084, EC 2.5.1.61). Catalysed by hydroxymethylbilane synthase: A9237_08715.
6) Hydroxymethylbilane <=> Uroporphyrinogen III. Hydroxymethylbilane <=> Uroporphyrinogen III + H2O (R03165, EC 4.2.1.75). Catalysed by uroporphyrinogen-III synthase: A9237_08710.
7) Uroporphyrinogen III <=> Coproporphyrinogen III. Uroporphyrinogen III <=> Coproporphyrinogen III + 4 CO2 (R03197, EC 4.1.1.37). Catalysed by uroporphyrinogen decarboxylase: A9237_09140.
8) Coproporphyrinogen III <=> Protoporphyrinogen IX. Coproporphyrinogen III + Oxygen <=> Protoporphyrinogen IX + 2 CO2 + 2 H2O (R03220, EC 1.3.3.3). Catalysed by coproporphyrinogen III oxidase: A9237_08080. Alternatively: Coproporphyrinogen III + 2 S-Adenosyl-L-methionine <=> Protoporphyrinogen IX + 2 CO2 + 2 L-Methionine + 2 5'-Deoxyadenosine (R06895, EC 1.3.98.3). Catalysed by oxygen-independent coproporphyrinogen III oxidase: A9237_07655.
9) Protoporphyrinogen IX <=> Protoporphyrin. Protoporphyrinogen IX + 3 Quinone <=> Protoporphyrin + 3 Hydroquinone (R09489, EC 1.3.5.3). Catalysed by menaquinone-dependent protoporphyrinogen oxidase: A9237_08455.
10) Protoporphyrin <=> Heme. Protoporphyrin + Fe2+ <=> Heme + 2 H+ (R00310, EC 4.98.1.1). Catalysed by protoporphyrin/coproporphyrin ferrochelatase: A9237_04180.

[Reaction sequence 9]
1) 5-Phospho-alpha-D-ribose 1-diphosphate <=> 1-(5-Phospho-D-ribosyl)-ATP. 1-(5-Phospho-D-ribosyl)-ATP + Diphosphate <=> ATP + 5-Phospho-alpha-D-ribose 1-diphosphate (R01071, EC 2.4.2.17). Catalysed by ATP phosphoribosyltransferase: A9237_02245.
2) 1-(5-Phospho-D-ribosyl)-ATP <=> Phosphoribosyl-AMP. 1-(5-Phospho-D-ribosyl)-ATP + H2O <=> Phosphoribosyl-AMP + Diphosphate (R04035, EC 3.6.1.31). Catalysed by phosphoribosyl-AMP cyclohydrolase / phosphoribosyl-ATP pyrophosphohydrolase: A9237_02210.
3) Phosphoribosyl-AMP <=> 5-(5-Phospho-D-ribosylaminoformimino)-1-(5-phosphoribosyl)-imidazole-4-carboxamide. Phosphoribosyl-AMP + H2O <=> 5-(5-Phospho-D-ribosylaminoformimino)-1-(5-phosphoribosyl)-imidazole-4-carboxamide (R04037, EC 3.5.4.19). Catalysed by phosphoribosyl-AMP cyclohydrolase / phosphoribosyl-ATP pyrophosphohydrolase: A9237_02210.
4) 5-(5-Phospho-D-ribosylaminoformimino)-1-(5-phosphoribosyl)-imidazole-4-carboxamide <=> N-(5'-Phospho-D-1'-ribulosylformimino)-5-amino-1-(5''-phospho-D-ribosyl)-4-imidazolecarboxamide (R04640, EC 5.3.1.16). Catalysed by phosphoribosylformimino-5-aminoimidazole carboxamide ribotide isomerase: A9237_02220.
5) N-(5'-Phospho-D-1'-ribulosylformimino)-5-amino-1-(5''-phospho-D-ribosyl)-4-imidazolecarboxamide <=> D-erythro-1-(Imidazol-4-yl)glycerol 3-phosphate. N-(5'-Phospho-D-1'-ribulosylformimino)-5-amino-1-(5''-phospho-D-ribosyl)-4-imidazolecarboxamide + L-Glutamine <=> D-erythro-1-(Imidazol-4-yl)glycerol 3-phosphate + 1-(5'-Phosphoribosyl)-5-amino-4-imidazolecarboxamide + L-Glutamate (R04558, EC 4.3.2.10). Catalysed by imidazole glycerol-phosphate synthase subunit HisF: A9237_02215; imidazole glycerol-phosphate synthase subunit HisH: A9237_02225.
6) D-erythro-1-(Imidazol-4-yl)glycerol 3-phosphate <=> 3-(Imidazol-4-yl)-2-oxopropyl phosphate. D-erythro-1-(Imidazol-4-yl)glycerol 3-phosphate <=> 3-(Imidazol-4-yl)-2-oxopropyl phosphate + H2O (R03457, EC 4.2.1.19). Catalysed by imidazoleglycerol-phosphate dehydratase / histidinol-phosphatase: A9237_02230.
7) 3-(Imidazol-4-yl)-2-oxopropyl phosphate <=> L-Histidinol phosphate. L-Histidinol phosphate + 2-Oxoglutarate <=> 3-(Imidazol-4-yl)-2-oxopropyl phosphate + L-Glutamate (R03243, EC 2.6.1.9). Catalysed by histidinol-phosphate aminotransferase: A9237_02235.
8) L-Histidinol phosphate <=> L-Histidinol. L-Histidinol phosphate + H2O <=> L-Histidinol + Orthophosphate (R03013, EC 3.1.3.15). Catalysed by imidazoleglycerol-phosphate dehydratase / histidinol-phosphatase: A9237_02230.
9) L-Histidinol <=> L-Histidinal. L-Histidinol + NAD+ <=> L-Histidinal + NADH + H+ (R03012, EC 1.1.1.23). Catalysed by histidinol dehydrogenase: A9237_02240.
10) L-Histidinal <=> L-Histidine. L-Histidinal + H2O + NAD+ <=> L-Histidine + NADH + H+ (R01163, EC 1.1.1.23). Catalysed by histidinol dehydrogenase: A9237_02240.

[Reaction sequence 10]
1) UDP-N-acetyl-alpha-D-glucosamine <=> UDP-3-O-(3-hydroxytetradecanoyl)-N-acetylglucosamine. (3R)-3-Hydroxytetradecanoyl-[acyl-carrier protein] + UDP-N-acetyl-alpha-D-glucosamine <=> Acyl-carrier protein + UDP-3-O-(3-hydroxytetradecanoyl)-N-acetylglucosamine (R04567, EC 2.3.1.129). Catalysed by UDP-N-acetylglucosamine acyltransferase: A9237_12510.
2) UDP-3-O-(3-hydroxytetradecanoyl)-N-acetylglucosamine <=> UDP-3-O-(3-hydroxytetradecanoyl)-D-glucosamine. UDP-3-O-(3-hydroxytetradecanoyl)-N-acetylglucosamine + H2O <=> UDP-3-O-(3-hydroxytetradecanoyl)-D-glucosamine + Acetate (R04587, EC 3.5.1.108). Catalysed by UDP-3-O-[3-hydroxymyristoyl] N-acetylglucosamine deacetylase: A9237_06065.
3) UDP-3-O-(3-hydroxytetradecanoyl)-D-glucosamine <=> UDP-2,3-bis(3-hydroxytetradecanoyl)glucosamine. UDP-3-O-(3-hydroxytetradecanoyl)-D-glucosamine + (3R)-3-Hydroxytetradecanoyl-[acyl-carrier protein] <=> UDP-2,3-bis(3-hydroxytetradecanoyl)glucosamine + Acyl-carrier protein (R04550, EC 2.3.1.191). Catalysed by UDP-3-O-[3-hydroxymyristoyl] glucosamine N-acyltransferase: A9237_12500.
4) UDP-2,3-bis(3-hydroxytetradecanoyl)glucosamine <=> Lipid X. UDP-2,3-bis(3-hydroxytetradecanoyl)glucosamine + H2O <=> UMP + Lipid X (R04549, EC 3.6.1.54). Catalysed by UDP-2,3-diacylglucosamine hydrolase: A9237_02195.
5) UDP-2,3-bis(3-hydroxytetradecanoyl)glucosamine + Lipid X <=> Lipid A disaccharide. UDP-2,3-bis(3-hydroxytetradecanoyl)glucosamine + Lipid X <=> UDP + Lipid A disaccharide (R04606, EC 2.4.1.182). Catalysed by lipid-A-disaccharide synthase: A9237_12515.
6) Lipid A disaccharide <=> 2,3,2'3'-Tetrakis(3-hydroxytetradecanoyl)-D-glucosaminyl-1,6-beta-D-glucosamine 1,4'-bisphosphate. ATP + Lipid A disaccharide <=> ADP + 2,3,2'3'-Tetrakis(3-hydroxytetradecanoyl)-D-glucosaminyl-1,6-beta-D-glucosamine 1,4'-bisphosphate (R04657, EC 2.7.1.130). Catalysed by tetraacyldisaccharide 4'-kinase: A9237_03410.
7) 2,3,2'3'-Tetrakis(3-hydroxytetradecanoyl)-D-glucosaminyl-1,6-beta-D-glucosamine 1,4'-bisphosphate <=> 3-Deoxy-D-manno-octulosonyl-lipid IV(A). 2,3,2'3'-Tetrakis(3-hydroxytetradecanoyl)-D-glucosaminyl-1,6-beta-D-glucosamine 1,4'-bisphosphate + CMP-3-deoxy-D-manno-octulosonate <=> 3-Deoxy-D-manno-octulosonyl-lipid IV(A) + CMP (R04658, EC 2.4.99.12). Catalysed by 3-deoxy-D-manno-octulosonic-acid transferase: A9237_07220.
8) 3-Deoxy-D-manno-octulosonyl-lipid IV(A) <=> KDO2-lipid IVA. 3-Deoxy-D-manno-octulosonyl-lipid IV(A) + CMP-3-deoxy-D-manno-octulosonate <=> KDO2-lipid IVA + CMP (R05074, EC 2.4.99.13). Catalysed by 3-deoxy-D-manno-octulosonic-acid transferase: A9237_07220.
9) KDO2-lipid IVA <=> Lauroyl-KDO2-lipid IV(A). Dodecanoyl-[acyl-carrier protein] + KDO2-lipid IVA <=> Lauroyl-KDO2-lipid IV(A) + Acyl-carrier protein (R05146, EC 2.3.1.241). Catalysed by Kdo2-lipid IVA lauroyltransferase/acyltransferase: A9237_07315, A9237_11380, A9237_15915.
10) Lauroyl-KDO2-lipid IV(A) <=> KDO2-lipid A. Tetradecanoyl-[acp] + Lauroyl-KDO2-lipid IV(A) <=> KDO2-lipid A + Acyl-carrier protein (R05075, EC 2.3.1.243). Catalysed by lauroyl-Kdo2-lipid IVA myristoyltransferase: A9237_07210.

[Reaction sequence 11]
1) L-Aspartate <=> 4-Phospho-L-aspartate. ATP + L-Aspartate <=> ADP + 4-Phospho-L-aspartate (R00480, EC 2.7.2.4). Catalysed by aspartate kinase: A9237_10170, A9237_11105, A9237_16095; bifunctional aspartokinase / homoserine dehydrogenase 1: A9237_05920; bifunctional aspartokinase / homoserine dehydrogenase 2: metL (A9237_09890).
2) 4-Phospho-L-aspartate <=> L-Aspartate 4-semialdehyde. L-Aspartate 4-semialdehyde + Orthophosphate + NADP+ <=> 4-Phospho-L-aspartate + NADPH + H+ (R02291, EC 1.2.1.11). Catalysed by aspartate-semialdehyde dehydrogenase: A9237_13115, A9237_13420.
3) L-Aspartate 4-semialdehyde <=> (2S,4S)-4-Hydroxy-2,3,4,5-tetrahydrodipicolinate. L-Aspartate 4-semialdehyde + Pyruvate <=> (2S,4S)-4-Hydroxy-2,3,4,5-tetrahydrodipicolinate + H2O (R10147, EC 4.3.3.7). Catalysed by 4-hydroxy-tetrahydrodipicolinate synthase: A9237_12685.
4) (2S,4S)-4-Hydroxy-2,3,4,5-tetrahydrodipicolinate <=> 2,3,4,5-Tetrahydrodipicolinate. 2,3,4,5-Tetrahydrodipicolinate + NAD+ + H2O <=> (2S,4S)-4-Hydroxy-2,3,4,5-tetrahydrodipicolinate + NADH + H+ (R04198, EC 1.17.1.8). Catalysed by 4-hydroxy-tetrahydrodipicolinate reductase: A9237_06045. Alternatively: 2,3,4,5-Tetrahydrodipicolinate + NADP+ + H2O <=> (2S,4S)-4-Hydroxy-2,3,4,5-tetrahydrodipicolinate + NADPH + H+ (R04199, EC 1.17.1.8). Catalysed by 4-hydroxy-tetrahydrodipicolinate reductase: A9237_06045.
5) 2,3,4,5-Tetrahydrodipicolinate <=> N-Succinyl-2-L-amino-6-oxoheptanedioate. Succinyl-CoA + 2,3,4,5-Tetrahydrodipicolinate + H2O <=> CoA + N-Succinyl-2-L-amino-6-oxoheptanedioate (R04365, EC 2.3.1.117). Catalysed by 2,3,4,5-tetrahydropyridine-2,6-dicarboxylate N-succinyltransferase: A9237_12120.
6) N-Succinyl-2-L-amino-6-oxoheptanedioate <=> N-Succinyl-LL-2,6-diaminoheptanedioate. N-Succinyl-LL-2,6-diaminoheptanedioate + 2-Oxoglutarate <=> N-Succinyl-2-L-amino-6-oxoheptanedioate + L-Glutamate (R04475, EC 2.6.1.17). Catalysed by acetylornithine/N-succinyldiaminopimelate aminotransferase: A9237_09735.
7) N-Succinyl-LL-2,6-diaminoheptanedioate <=> LL-2,6-Diaminoheptanedioate. N-Succinyl-LL-2,6-diaminoheptanedioate + H2O <=> Succinate + LL-2,6-Diaminoheptanedioate (R02734, EC 3.5.1.18). Catalysed by succinyl-diaminopimelate desuccinylase: A9237_12705.
8) LL-2,6-Diaminoheptanedioate <=> meso-2,6-Diaminoheptanedioate (R02735, EC 5.1.1.7). Catalysed by diaminopimelate epimerase: A9237_08740.
9) meso-2,6-Diaminoheptanedioate <=> L-Lysine. meso-2,6-Diaminoheptanedioate <=> L-Lysine + CO2 (R00451, EC 4.1.1.20). Catalysed by diaminopimelate decarboxylase: A9237_08735.

[Reaction sequence 12 (genes listed for only part of it)]
1) L-Aspartate <=> 4-Phospho-L-aspartate. Reaction R00480 (A9237_10170, A9237_11105, A9237_16095, A9237_05920, metL), as in step 1 of reaction sequence 11.
2) 4-Phospho-L-aspartate <=> L-Aspartate 4-semialdehyde. Reaction R02291 (A9237_13115, A9237_13420), as in step 2 of reaction sequence 11.
3) L-Aspartate 4-semialdehyde <=> L-Homoserine. L-Homoserine + NAD+ <=> L-Aspartate 4-semialdehyde + NADH + H+ (R01773, EC 1.1.1.3). Catalysed by bifunctional aspartokinase / homoserine dehydrogenase 1: A9237_05920; bifunctional aspartokinase / homoserine dehydrogenase 2: metL. Alternatively: L-Homoserine + NADP+ <=> L-Aspartate 4-semialdehyde + NADPH + H+ (R01775, EC 1.1.1.3). Catalysed by bifunctional aspartokinase / homoserine dehydrogenase 1: A9237_05920; bifunctional aspartokinase / homoserine dehydrogenase 2: metL.
4) L-Homoserine <=> O-Succinyl-L-homoserine. Succinyl-CoA + L-Homoserine <=> CoA + O-Succinyl-L-homoserine (R01777, EC 2.3.1.46). Catalysed by homoserine O-succinyltransferase/O-acetyltransferase: A9237_15860.
5) O-Succinyl-L-homoserine <=> L-Cystathionine. O-Succinyl-L-homoserine + L-Cysteine <=> L-Cystathionine + Succinate (R03260, EC 2.5.1.48). Catalysed by cystathionine gamma-synthase: A9237_09885.
6) From the product of step 3: L-Homoserine <=> O-Phospho-L-homoserine. ATP + L-Homoserine <=> ADP + O-Phospho-L-homoserine (R01771, EC 2.7.1.39). Catalysed by homoserine kinase: A9237_05915.
7) O-Phospho-L-homoserine <=> L-Cystathionine. Reaction R13363. No gene is listed for this step.
8) L-Cystathionine <=> L-Homocysteine. L-Cystathionine + H2O <=> L-Homocysteine + Ammonia + Pyruvate (R01286, EC 4.4.1.13). Catalysed by cysteine-S-conjugate beta-lyase: A9237_02030; cysteine-S-conjugate beta-lyase: A9237_16210, A9237_24435, A9237_25855.
9) L-Homocysteine <=> L-Methionine. 5-Methyltetrahydrofolate + L-Homocysteine <=> Tetrahydrofolate + L-Methionine (R00946, EC 2.1.1.13). Catalysed by 5-methyltetrahydrofolate--homocysteine methyltransferase: A9237_10165. Alternatively: 5-Methyltetrahydropteroyltri-L-glutamate + L-Homocysteine <=> Tetrahydropteroyltri-L-glutamate + L-Methionine (R04405, EC 2.1.1.14). Catalysed by 5-methyltetrahydropteroyltriglutamate--homocysteine methyltransferase: A9237_14265, A9237_14420.

[Reaction sequence 13]
1) Cob(II)yrinate a,c diamide <=> Adenosyl cobyrinate a,c diamide. 2 ATP + 2 Cob(II)yrinate a,c diamide + [Reduced NADPH---hemoprotein reductase] <=> 2 Triphosphate + 2 Adenosyl cobyrinate a,c diamide + [Oxidized NADPH---hemoprotein reductase] (R12184, EC 2.5.1.17). Catalysed by cob(I)alamin adenosyltransferase: A9237_13750.
2) Adenosyl cobyrinate a,c diamide <=> Adenosyl cobyrinate hexaamide. Adenosyl cobyrinate a,c diamide + 4 L-Glutamine + 4 ATP + 4 H2O <=> Adenosyl cobyrinate hexaamide + 4 L-Glutamate + 4 Orthophosphate + 4 ADP (R05225, EC 6.3.5.10). Catalysed by adenosylcobyric acid synthase: A9237_21215.
3) Adenosyl cobyrinate hexaamide <=> Adenosyl cobinamide. ATP + Adenosyl cobyrinate hexaamide + (R)-1-Aminopropan-2-ol <=> ADP + Orthophosphate + Adenosyl cobinamide (R07302, EC 6.3.1.10). Catalysed by adenosylcobinamide-phosphate synthase: A9237_05995.
4) Adenosyl cobinamide <=> Adenosyl cobinamide phosphate. Adenosyl cobinamide + ATP <=> Adenosyl cobinamide phosphate + ADP (R05221, EC 2.7.1.156). Catalysed by adenosylcobinamide kinase / adenosylcobinamide-phosphate guanylyltransferase: A9237_01320. Alternatively: Adenosyl cobinamide + GTP <=> Adenosyl cobinamide phosphate + GDP (R06558, EC 2.7.1.156). Catalysed by adenosylcobinamide kinase / adenosylcobinamide-phosphate guanylyltransferase: A9237_01320.
* Alternative to steps 3-4: Adenosyl cobyrinate hexaamide <=> Adenosyl cobinamide phosphate. Adenosyl cobyrinate hexaamide + D-1-Aminopropan-2-ol O-phosphate + ATP <=> Adenosyl cobinamide phosphate + ADP + Orthophosphate (R06529, EC 6.3.1.10). Catalysed by adenosylcobinamide-phosphate synthase: A9237_05995.
5) Adenosyl cobinamide phosphate <=> Adenosine-GDP-cobinamide. Adenosyl cobinamide phosphate + GTP <=> Adenosine-GDP-cobinamide + Diphosphate (R05222, EC 2.7.7.62). Catalysed by adenosylcobinamide kinase / adenosylcobinamide-phosphate guanylyltransferase: A9237_01320.
6) New starting compound: Dimethylbenzimidazole <=> N1-(5-Phospho-alpha-D-ribosyl)-5,6-dimethylbenzimidazole. Nicotinate D-ribonucleotide + Dimethylbenzimidazole <=> Nicotinate + N1-(5-Phospho-alpha-D-ribosyl)-5,6-dimethylbenzimidazole + H+ (R04148, EC 2.4.2.21). Catalysed by nicotinate-nucleotide--dimethylbenzimidazole phosphoribosyltransferase: A9237_01330.
7) N1-(5-Phospho-alpha-D-ribosyl)-5,6-dimethylbenzimidazole <=> alpha-Ribazole. N1-(5-Phospho-alpha-D-ribosyl)-5,6-dimethylbenzimidazole + H2O <=> alpha-Ribazole + Orthophosphate (R04594, EC 3.1.3.73). Catalysed by alpha-ribazole phosphatase: A9237_01315.
8) Adenosine-GDP-cobinamide + alpha-Ribazole <=> Cobamide coenzyme. Cobamide coenzyme + GMP <=> Adenosine-GDP-cobinamide + alpha-Ribazole (R05223, EC 2.7.8.26). Catalysed by adenosylcobinamide-GDP ribazoletransferase: A9237_01325.

[Reaction sequence 14]
1) GTP <=> 2,5-Diamino-6-(5-phospho-D-ribosylamino)pyrimidin-4(3H)-one. GTP + 4 H2O <=> Formate + 2,5-Diamino-6-(5-phospho-D-ribosylamino)pyrimidin-4(3H)-one + 2 Orthophosphate (R00425, EC 3.5.4.25). Catalysed by GTP cyclohydrolase II: A9237_14690, A9237_26250; 3,4-dihydroxy 2-butanone 4-phosphate synthase / GTP cyclohydrolase II: A9237_05000.
2) 2,5-Diamino-6-(5-phospho-D-ribosylamino)pyrimidin-4(3H)-one <=> 5-Amino-6-(5'-phosphoribosylamino)uracil. 2,5-Diamino-6-(5-phospho-D-ribosylamino)pyrimidin-4(3H)-one + H2O <=> 5-Amino-6-(5'-phosphoribosylamino)uracil + Ammonia (R03459, EC 3.5.4.26). Catalysed by diaminohydroxyphosphoribosylaminopyrimidine deaminase / 5-amino-6-(5-phosphoribosylamino)uracil reductase: A9237_05010.
3) 5-Amino-6-(5'-phosphoribosylamino)uracil <=> 5-Amino-6-(5'-phospho-D-ribitylamino)uracil. 5-Amino-6-(5'-phospho-D-ribitylamino)uracil + NADP+ <=> 5-Amino-6-(5'-phosphoribosylamino)uracil + NADPH + H+ (R03458, EC 1.1.1.193). Catalysed by diaminohydroxyphosphoribosylaminopyrimidine deaminase / 5-amino-6-(5-phosphoribosylamino)uracil reductase: A9237_05010.
4) 5-Amino-6-(5'-phospho-D-ribitylamino)uracil <=> 5-Amino-6-(1-D-ribitylamino)uracil. 5-Amino-6-(5'-phospho-D-ribitylamino)uracil + H2O <=> 5-Amino-6-(1-D-ribitylamino)uracil + Orthophosphate (R07280, EC 3.1.3.104). Catalysed by FMN hydrolase / 5-amino-6-(5-phospho-D-ribitylamino)uracil phosphatase: A9237_08755.
5) New starting compound: D-Ribulose 5-phosphate <=> L-3,4-Dihydroxybutan-2-one 4-phosphate. D-Ribulose 5-phosphate <=> L-3,4-Dihydroxybutan-2-one 4-phosphate + Formate (R07281, EC 4.1.99.12). Catalysed by 3,4-dihydroxy 2-butanone 4-phosphate synthase: A9237_18905; 3,4-dihydroxy 2-butanone 4-phosphate synthase / GTP cyclohydrolase II: A9237_05000.
6) 5-Amino-6-(1-D-ribitylamino)uracil + L-3,4-Dihydroxybutan-2-one 4-phosphate <=> 6,7-Dimethyl-8-(D-ribityl)lumazine. 5-Amino-6-(1-D-ribitylamino)uracil + L-3,4-Dihydroxybutan-2-one 4-phosphate <=> 6,7-Dimethyl-8-(D-ribityl)lumazine + 2 H2O + Orthophosphate (R04457, EC 2.5.1.78). Catalysed by 6,7-dimethyl-8-ribityllumazine synthase: A9237_04995.
7) 6,7-Dimethyl-8-(D-ribityl)lumazine <=> Riboflavin. 2 6,7-Dimethyl-8-(D-ribityl)lumazine <=> Riboflavin + 5-Amino-6-(1-D-ribitylamino)uracil (R00066, EC 2.5.1.9). Catalysed by riboflavin synthase: A9237_00645, A9237_05005.
8) Riboflavin <=> FMN. ATP + Riboflavin <=> ADP + FMN (R00549, EC 2.7.1.26). Catalysed by riboflavin kinase / FMN adenylyltransferase: A9237_05740.
9) FMN <=> FAD. ATP + FMN <=> Diphosphate + FAD (R00161, EC 2.7.7.2). Catalysed by riboflavin kinase / FMN adenylyltransferase: A9237_05740.

[Reaction sequence 15]
1) Chorismate <=> Isochorismate (R01717, EC 5.4.4.2). Catalysed by isochorismate synthase: A9237_03880; menaquinone-specific isochorismate synthase: A9237_03710.
2) Isochorismate <=> 2-Succinyl-5-enolpyruvyl-6-hydroxy-3-cyclohexene-1-carboxylate. Isochorismate + 2-Oxoglutarate <=> 2-Succinyl-5-enolpyruvyl-6-hydroxy-3-cyclohexene-1-carboxylate + CO2 (R08165, EC 2.2.1.9). Catalysed by 2-succinyl-5-enolpyruvyl-6-hydroxy-3-cyclohexene-1-carboxylate synthase: A9237_03705.
3) 2-Succinyl-5-enolpyruvyl-6-hydroxy-3-cyclohexene-1-carboxylate <=> (1R,6R)-6-Hydroxy-2-succinylcyclohexa-2,4-diene-1-carboxylate. 2-Succinyl-5-enolpyruvyl-6-hydroxy-3-cyclohexene-1-carboxylate <=> (1R,6R)-6-Hydroxy-2-succinylcyclohexa-2,4-diene-1-carboxylate + Pyruvate (R08166, EC 4.2.99.20). Catalysed by 2-succinyl-6-hydroxy-2,4-cyclohexadiene-1-carboxylate synthase: A9237_03700.
4) (1R,6R)-6-Hydroxy-2-succinylcyclohexa-2,4-diene-1-carboxylate <=> 2-Succinylbenzoate. 2-Succinylbenzoate + H2O <=> (1R,6R)-6-Hydroxy-2-succinylcyclohexa-2,4-diene-1-carboxylate (R04031, EC 4.2.1.113). Catalysed by o-succinylbenzoate synthase: A9237_03690.
5) 2-Succinylbenzoate <=> 2-Succinylbenzoyl-CoA. ATP + 2-Succinylbenzoate + CoA <=> AMP + Diphosphate + 2-Succinylbenzoyl-CoA (R04030, EC 6.2.1.26). Catalysed by o-succinylbenzoate---CoA ligase: A9237_03685.
6) 2-Succinylbenzoyl-CoA <=> 1,4-Dihydroxy-2-naphthoyl-CoA. 2-Succinylbenzoyl-CoA <=> 1,4-Dihydroxy-2-naphthoyl-CoA + H2O (R07263, EC 4.1.3.36). Catalysed by naphthoate synthase: A9237_03695.
7) 1,4-Dihydroxy-2-naphthoyl-CoA <=> 1,4-Dihydroxy-2-naphthoate. 1,4-Dihydroxy-2-naphthoyl-CoA + H2O <=> 1,4-Dihydroxy-2-naphthoate + CoA (R07262, EC 3.1.2.28). Catalysed by 1,4-dihydroxy-2-naphthoyl-CoA hydrolase: A9237_20880.
8) 1,4-Dihydroxy-2-naphthoate + all-trans-Polyprenyl diphosphate <=> Demethylmenaquinol. all-trans-Polyprenyl diphosphate + 1,4-Dihydroxy-2-naphthoate <=> Demethylmenaquinol + Diphosphate + CO2 (R10757, EC 2.5.1.74). Catalysed by 1,4-dihydroxy-2-naphthoate polyprenyltransferase: A9237_06975.
9) Demethylmenaquinol <=> Menaquinol. Demethylmenaquinol + S-Adenosyl-L-methionine <=> Menaquinol + S-Adenosyl-L-homocysteine (R09736, EC 2.1.1.163). Catalysed by demethylmenaquinone methyltransferase / 2-methoxy-6-polyprenyl-1,4-benzoquinol methylase: A9237_07740.

[Reaction sequence 16]
1) Chorismate <=> 4-Hydroxybenzoate. 4-Hydroxybenzoate + Pyruvate <=> Chorismate (R01302, EC 4.1.3.40). Catalysed by chorismate lyase: A9237_08905.
2) 4-Hydroxybenzoate + all-trans-Polyprenyl diphosphate <=> 4-Hydroxy-3-polyprenylbenzoate. all-trans-Polyprenyl diphosphate + 4-Hydroxybenzoate <=> 4-Hydroxy-3-polyprenylbenzoate + Diphosphate (R05000, EC 2.5.1.39). Catalysed by 4-hydroxybenzoate polyprenyltransferase: A9237_08910.
3) 4-Hydroxy-3-polyprenylbenzoate <=> 2-Polyprenylphenol. 2-Polyprenylphenol + CO2 <=> 4-Hydroxy-3-polyprenylbenzoate (R04985, EC 4.1.1.98). Catalysed by 4-hydroxy-3-polyprenylbenzoate decarboxylase: A9237_08650; flavin prenyltransferase: A9237_06645.
4) 2-Polyprenylphenol <=> 2-Polyprenyl-6-hydroxyphenol. 2-Polyprenylphenol + NADPH + H+ + Oxygen <=> 2-Polyprenyl-6-hydroxyphenol + NADP+ + H2O (R08768, EC 1.14.13.240). Catalysed by 2-polyprenylphenol 6-hydroxylase: A9237_10915.
5) 2-Polyprenyl-6-hydroxyphenol <=> 2-Polyprenyl-6-methoxyphenol. 2-Polyprenyl-6-hydroxyphenol + S-Adenosyl-L-methionine <=> 2-Polyprenyl-6-methoxyphenol + S-Adenosyl-L-homocysteine (R08769, EC 2.1.1.222). Catalysed by 2-polyprenyl-6-hydroxyphenyl methylase / 3-demethylubiquinone-9 3-methyltransferase: A9237_14630.
6) 2-Polyprenyl-6-methoxyphenol <=> 2-Methoxy-6-all-trans-polyprenyl-1,4-benzoquinol. 2-Polyprenyl-6-methoxyphenol + Oxygen <=> 2-Methoxy-6-all-trans-polyprenyl-1,4-benzoquinol + H2O (R12658, EC 1.14.13.-). Catalysed by 2-octaprenyl-6-methoxyphenol hydroxylase: A9237_10910.
7) 2-Methoxy-6-all-trans-polyprenyl-1,4-benzoquinol <=> 5-Methoxy-2-methyl-3-(all-trans-polyprenyl)benzene-1,4-diol. S-Adenosyl-L-methionine + 2-Methoxy-6-all-trans-polyprenyl-1,4-benzoquinol <=> S-Adenosyl-L-homocysteine + 5-Methoxy-2-methyl-3-(all-trans-polyprenyl)benzene-1,4-diol (R09737, EC 2.1.1.201). Catalysed by demethylmenaquinone methyltransferase / 2-methoxy-6-polyprenyl-1,4-benzoquinol methylase: A9237_07740.
8) 5-Methoxy-2-methyl-3-(all-trans-polyprenyl)benzene-1,4-diol <=> 3-Demethylubiquinol. 5-Methoxy-2-methyl-3-(all-trans-polyprenyl)benzene-1,4-diol + Reduced acceptor + Oxygen <=> 3-Demethylubiquinol + Acceptor + H2O (R12067, EC 1.14.99.60). Catalysed by 3-demethoxyubiquinol 3-hydroxylase: ubiF (A9237_04735).
9) 3-Demethylubiquinol <=> Ubiquinol. S-Adenosyl-L-methionine + 3-Demethylubiquinol <=> S-Adenosyl-L-homocysteine + Ubiquinol (R12657, EC 2.1.1.64). Catalysed by 2-polyprenyl-6-hydroxyphenyl methylase / 3-demethylubiquinone-9 3-methyltransferase: A9237_14630.

[Reaction sequence 17]
1) D-Glyceraldehyde 3-phosphate + Pyruvate <=> 1-Deoxy-D-xylulose 5-phosphate. Pyruvate + D-Glyceraldehyde 3-phosphate <=> 1-Deoxy-D-xylulose 5-phosphate + CO2 (R05636, EC 2.2.1.7). Catalysed by 1-deoxy-D-xylulose-5-phosphate synthase: A9237_04975.
2) 1-Deoxy-D-xylulose 5-phosphate <=> 2-C-Methyl-D-erythritol 4-phosphate. 2-C-Methyl-D-erythritol 4-phosphate + NADP+ <=> 1-Deoxy-D-xylulose 5-phosphate + NADPH + H+ (R05688, EC 1.1.1.267). Catalysed by 1-deoxy-D-xylulose-5-phosphate reductoisomerase: A9237_12480.
3) 2-C-Methyl-D-erythritol 4-phosphate <=> 4-(Cytidine 5'-diphospho)-2-C-methyl-D-erythritol. 2-C-Methyl-D-erythritol 4-phosphate + CTP <=> 4-(Cytidine 5'-diphospho)-2-C-methyl-D-erythritol + Diphosphate (R05633, EC 2.7.7.60). Catalysed by 2-C-methyl-D-erythritol 4-phosphate cytidylyltransferase: A9237_11045.

Name of this pathway: Metabolic pathways - Vibrio owensii
KEGG pathway vow01100
